Exchange/demand reaction in Shewanella oneidensis MR-1
Subsystem of Published model iSO783, a genome-scale metabolic model of Shewanella oneidensis MR-1. It holds 60 reactions.
The model file names no subsystems; reactions are grouped by the subsystem or pathway that their identifiers have in BiGG, VMH, KEGG or MetaCyc, so a group may be only a fragment of its pathway.

Boundary reactions, extracellular, both ways: ac; acgam; adn; akg; ca2; cbl1; cl; co2; cobalt2; cro4; cu2; cytd; dcyt; dms; dmso; duri; etoh; fe2; fe3; for; fum; gly; glyclt; gthrd; h; h2; h2o; h2o2; h2s; hdca; hg2; indole; ins; k; mg2; mn2; mobd; na1; nh4; ni2; nmn; no2; no3; o2; ocdca; pi; ppa; ptrc; pyr; so3; so4; succ; thm; thymd; tma; tmao; tsul; ttdca; ura; uri.